One subsystem of blankName (saracardoso/Metabolic_Models), a genome-scale metabolic model of Homo sapiens: 455 reactions and 65 genes (part 3 of 3).

reaction | equation | compartment | EC | gene rule | PMID
RE3173R | H+ + NADPH + trans,cis,cis,cis,cis-2,12,15,18,21-tetracosapentaenoyl-CoA -> 12,15,18,21-tetracosatetraenoyl-CoA + NADP+ | endoplasmic reticulum | - | ELOVL1 | 10970790 Closed in the default model.
RE3120R | (5Z,8Z,11Z,14Z,17Z)-eicosapentaenoyl-CoA + H+ + malonyl-CoA -> CO2 + CoA + 3-oxo-docosa-7,10,13,16,19-all-cis-pentaenoyl-CoA | endoplasmic reticulum | 1.2.1.48 | ELOVL5 or ELOVL1 or ELOVL6 or ELOVL2 | 10970790 Closed in the default model.
RE3121R | H+ + NADPH + 3-oxo-docosa-7,10,13,16,19-all-cis-pentaenoyl-CoA -> NADP+ + 3(S)-hydroxy-docosa-7,10,13,16,19-all-cis-pentaenoyl-CoA | endoplasmic reticulum | 6.2.1.24 | ELOVL1 | 10970790 Closed in the default model.
RE3122R | 3(S)-hydroxy-docosa-7,10,13,16,19-all-cis-pentaenoyl-CoA -> H2O + 2-trans-7,10,13,16,19-all-cis-docosahexaenoyl-CoA | endoplasmic reticulum | 1.2.1.48 | ELOVL1 | 10970790 Closed in the default model.
RE3119R | H+ + NADPH + 2-trans-7,10,13,16,19-all-cis-docosahexaenoyl-CoA -> (7Z,10Z,13Z,16Z,19Z)-docosapentaenoyl-CoA + NADP+ | endoplasmic reticulum | 1.14.11.18 | ELOVL1 | 10970790 Closed in the default model.
RE3147C | (4Z,7Z,10Z,13Z,16Z,19Z)-docosahexaenoyl-CoA + 3 H+ + NADPH -> (7Z,10Z,13Z,16Z)-docosatetraenoyl-CoA + NADP+ | cytosol | - | - | 10970790 Closed in the default model.
RE3148C | (7Z,10Z,13Z,16Z)-docosatetraenoyl-CoA + malonyl-CoA -> 3-oxo-tetracosa-9,12,15,18,21-all-cis-pentaenoyl-CoA + CO2 + CoA + H+ | cytosol | - | ELOVL5 or ELOVL4 or ELOVL6 or ELOVL2 | 10970790
RE3147R | (4Z,7Z,10Z,13Z,16Z,19Z)-docosahexaenoyl-CoA + 3 H+ + NADPH <-> (7Z,10Z,13Z,16Z)-docosatetraenoyl-CoA + NADP+ | endoplasmic reticulum | - | ELOVL1 | 10970790
RE3161R | H+ + linoleoyl-CoA + malonyl-CoA -> CO2 + CoA + 3-oxoeicosa-cis,cis-11,14-dienoyl-CoA | endoplasmic reticulum | - | ELOVL5 or ELOVL1 or ELOVL6 or ELOVL2 | 10970790 Closed in the default model.
RE3162R | H+ + NADPH + 3-oxoeicosa-cis,cis-11,14-dienoyl-CoA -> NADP+ + (3S)-hydroxy-eicosa-cis,cis-11,14-dienoyl-CoA | endoplasmic reticulum | - | ELOVL1 | 10970790 Closed in the default model.
RE3163R | (3S)-hydroxy-eicosa-cis,cis-11,14-dienoyl-CoA -> H2O + trans,cis,cis-2,11,14-eicosatrienoyl-CoA | endoplasmic reticulum | - | ELOVL1 | 10970790 Closed in the default model.
RE3164R | H+ + NADPH + trans,cis,cis-2,11,14-eicosatrienoyl-CoA -> (11Z,14Z)-eicosadienoyl-CoA + NADP+ | endoplasmic reticulum | - | ELOVL1 | 10970790 Closed in the default model.
RE3165R | dihomo-gamma-linolenoyl-CoA + H+ + malonyl-CoA -> CO2 + CoA + 3-oxo-docosa-cis,cis,cis-10,13,16-trienoyl-CoA | endoplasmic reticulum | - | ELOVL5 or ELOVL1 or ELOVL6 or ELOVL2 | 10970790 Closed in the default model.
RE3166R | H+ + NADPH + 3-oxo-docosa-cis,cis,cis-10,13,16-trienoyl-CoA -> NADP+ + 3(S)-hydroxy-10,13,16-all-cis-docosatrienoyl-CoA | endoplasmic reticulum | 6.2.1.3 | ELOVL1 | 10970790 Closed in the default model.
RE3167R | 3(S)-hydroxy-10,13,16-all-cis-docosatrienoyl-CoA -> H2O + trans,cis,cis,cis-2,10,13,16-docosatetraenoyl-CoA | endoplasmic reticulum | 1.3.1.70 | ELOVL1 | 10970790 Closed in the default model.
RE3168R | H+ + NADPH + trans,cis,cis,cis-2,10,13,16-docosatetraenoyl-CoA -> 10,13,16-docosatrienoyl-CoA + NADP+ | endoplasmic reticulum | 2.3.1.16 | ELOVL1 | 10970790 Closed in the default model.
Transport of 2-Methylcrotonoyl Coenzyme A into Cytosol | tiglyl-CoA [mitochondria] <-> tiglyl-CoA [cytosol] | several | - | DBI | 20511713, 11859412, 16908521, 8001684
Transport of (R)-3-Hydroxybutanoyl Coenzyme A into Cytosol | (R)-3-hydroxybutanoyl-CoA [mitochondria] <-> (R)-3-hydroxybutanoyl-CoA [cytosol] | several | - | DBI | 20511713, 11859412, 16908521, 8001684
Transport of Decenoyl Carnitine into Extra Cellular Space | Decenoyl Carnitine [cytosol] -> Decenoyl Carnitine [extracellular] | several | - | - | 19720082 Closed in the default model.
Transport of Butyryl Carnitine into the Extra Cellular Space | O-butanoylcarnitine [cytosol] -> O-butanoylcarnitine [extracellular] | several | 1.1.1.62 | - | 19720082 Closed in the default model.
Transport of Octenoyl Carnitine into the Extra Cellular Space | Octenoyl Carnitine [cytosol] -> Octenoyl Carnitine [extracellular] | several | - | - | 12828998 Closed in the default model.
Transport of Octanoyl Carnitine into the Extra Cellular Space | L-octanoylcarnitine [cytosol] -> L-octanoylcarnitine [extracellular] | several | - | - | 19720082 Closed in the default model.
Transport of Decanoate (N-C10:0) into the E.R. by Diffusion | decanoic acid [cytosol] <-> decanoic acid [endoplasmic reticulum] | several | - | - | 20086080, 16829065, 19801636, 10446294
Fatty Acid Omega Oxidation (Mc10->W-Ohmc10), Endoplasmatic Reticulum | H+ + NADPH + O2 + decanoic acid -> H2O + NADP+ + W-Hydroxydecanoicacid | endoplasmic reticulum | - | CYP4F2 and CYP4F3 | -
Transport of W-Hydroxydecanoic Acid by Diffusion | W-Hydroxydecanoicacid [endoplasmic reticulum] <-> W-Hydroxydecanoicacid [cytosol] | several | - | - | 10331655, 11478366
Fatty Acid Omega Oxidation (W-Ohmc10->Dc10) | H2O + 2 NAD+ + W-Hydroxydecanoicacid -> 3 H+ + 2 NADH + Sebacicacid | cytosol | - | ALDH3A2 and ADH5 | -
Activation of Sebacic Acidd | ATP + CoA + Sebacicacid -> AMP + PPi + Sebacoyl Coenzyme A | cytosol | - | - | 16103133 Closed in the default model.
Transport of Sebacic Acid into Cytosol (Diffusion) | Sebacicacid [peroxisome] <-> Sebacicacid [cytosol] | several | - | - | 20086080, 16829065, 19801636, 10446294
Transport of Dodecenoyl Carnitine into Extra Cellular Space | Dodecenoyl Carnitine [cytosol] -> Dodecenoyl Carnitine [extracellular] | several | - | - | 20026021 Closed in the default model.
Transport of Decadienoyl Carnitine into the Extra Cellular Space | Decadienoyl Carnitine [cytosol] -> Decadienoyl Carnitine [extracellular] | several | - | - | 21215187 Closed in the default model.
Absorption Or Uptake of 13-Docosenoic Acid into Cells | ATP [cytosol] + cis-erucic acid [extracellular] + CoA [cytosol] -> AMP [cytosol] + PPi [cytosol] + 13-Docosenoyl Coenzyme A [cytosol] | several | - | SLC27A5 or SLC27A6 or SLC27A1 or SLC27A2 or SLC27A3 or SLC27A4 | 16868315, 17901542, 16357361, 17495600 Closed in the default model.
Transport of Docosanoic Acid by Diffusion | behenic acid [cytosol] <-> behenic acid [endoplasmic reticulum] | several | - | - | 10331655, 11478365
Fatty Acid Omega Oxidation by Hydroxylases (C22->C22Dc), Endoplasmatic Reticulum | behenic acid + 2 H+ + 3 NADPH + 3 O2 -> 4 H2O + 3 NADP+ + Docosanedioicacid | endoplasmic reticulum | - | CYP4F2 and CYP4F3 | 15716582, 19783438 Closed in the default model.
Transport of Docosanedioic Acid by Diffusion | Docosanedioicacid [endoplasmic reticulum] -> Docosanedioicacid [cytosol] | several | - | - | 10331655, 11478366 Closed in the default model.
Excretion of Docosanedioic Acid | Docosanedioicacid [cytosol] <-> Docosanedioicacid [extracellular] | several | - | - | 15716582
Fatty Acid Omega Oxidation (C22->W-Ohc22), Endoplasmatic Reticulum | behenic acid + NADPH + O2 -> H2O + NADP+ + W-Hydroxydocosanoicacid | endoplasmic reticulum | - | CYP4F2 and CYP4F3 | 15716582, 19783438
Transport of W-Hydroxydocosanoic Acid by Diffusion | W-Hydroxydocosanoicacid [endoplasmic reticulum] <-> W-Hydroxydocosanoicacid [cytosol] | several | - | - | 10331655, 11478366
Fatty Acid Omega Oxidation (W-Ohc22->C22Dc) | H2O + 2 NAD+ + W-Hydroxydocosanoicacid -> 2 H+ + 2 NADH + Docosanedioicacid | cytosol | - | ALDH3A2 and ADH5 | 15716582
Fatty Acid Beta Oxidation (C10:1->C8:0), Peroxisomal | (2E)-decenoyl-CoA + CoA + H2O + NAD+ -> acetyl-CoA + H+ + NADH + octanoyl-CoA | peroxisome | - | ACAA1 and EHHADH and HSD17B4 | 20558530
Fatty Acid Beta Xoidation (C12:1->C10), Peroxisomal | (2E)-dodecenoyl-CoA + CoA + H2O + NAD+ -> acetyl-CoA + decanoyl-CoA + H+ + NADH | peroxisome | - | ACAA1 and EHHADH and HSD17B4 | 10709653, 11296696, 11330072, 16766224
Fatty Acid Alpha Oxidation (2-Hydroxyphytanoyl Coenzyme A) (NADP), Peroxisomal | 2-hydroxyphytanoyl-CoA + H2O + NADP+ -> formyl-CoA + 2 H+ + NADPH + pristanic acid | peroxisome | - | ALDH3A2 and HACL1 | 11356164, 8144536
Fatty Acid Alpha Oxidation (2-Hydroxyphytanoyl Coenzyme A) (NAD), Peroxisomal | 2-hydroxyphytanoyl-CoA + H2O + NAD+ -> formyl-CoA + 2 H+ + NADH + pristanic acid | peroxisome | - | ALDH3A2 and HACL1 | 11591435 Closed in the default model.
Fatty Acid Omega Oxidation (C16->W-Ohc16), Endoplasmatic Reticulum | H+ + NADPH + O2 + palmitate -> H2O + NADP+ + 16-hydroxyhexadecanoic acid | endoplasmic reticulum | - | CYP4F2 and CYP4F3 | 4703570, 9827430, 15060085 Closed in the default model.
Transport of W-Hydroxypalmitic Acid by Diffusion | 16-hydroxyhexadecanoic acid [endoplasmic reticulum] -> 16-hydroxyhexadecanoic acid [cytosol] | several | - | - | 10331655, 11478366 Closed in the default model.
Fatty Acid Omega Oxidation (W-Ohc16->C16Dc) | 16-hydroxyhexadecanoic acid + H2O + 2 NAD+ -> 3 H+ + 2 NADH + Hexadecanediocacid | cytosol | - | ALDH3A2 and ADH5 | 15060085, 4062873
Transport of Hexadecanedioc Acid by Diffusion | Hexadecanediocacid [cytosol] -> Hexadecanediocacid [endoplasmic reticulum] | several | - | - | 10331655, 11478366 Closed in the default model.
Fatty Acid Activation (C16Dc), Endoplasmatic Reticulum | ATP + CoA + Hexadecanediocacid -> AMP + PPi + Hexadecanedioyl Coenzyme A | endoplasmic reticulum | - | ACSL5 | 15060085, 4062873 Closed in the default model.
Transport of Hexadecanedioyl Coa | Hexadecanedioyl Coenzyme A [endoplasmic reticulum] <-> Hexadecanedioyl Coenzyme A [cytosol] | several | - | DBI | 20511713, 11859412, 16908521, 8001684
Transport of Hexadecanedioyl Coa | Hexadecanedioyl Coenzyme A [endoplasmic reticulum] -> Hexadecanedioyl Coenzyme A [peroxisome] | several | - | DBI | 20511713, 11859412, 16908521, 8001684
Fatty Acid Beta Oxidation (C16Dc->C14Dc), Peroxisomal | CoA + H2O + NAD+ + O2 + Hexadecanedioyl Coenzyme A -> acetyl-CoA + H+ + H2O2 + NADH + Tetradecanedioyl Coenzyme A | peroxisome | - | ACAA1 and EHHADH and HSD17B4 and ACOX1 | 15060085, 9827430
Fatty Acid Beta Oxidation (C14Dc->C12Dc), Peroxisomal | CoA + H2O + NAD+ + O2 + Tetradecanedioyl Coenzyme A -> acetyl-CoA + H+ + H2O2 + NADH + Dodecanedioyl Coenzyme A | peroxisome | - | ACAA1 and EHHADH and HSD17B4 and ACOX1 | 15060085, 9827430, 12651823
Thioesterification of Dodecanedioyl Coenzyme A for Release into Cytosol | H2O + Dodecanedioyl Coenzyme A -> CoA + H+ + Dodecanedioic Acid | peroxisome | - | ACOT8 | 15007068, 18538142, 16141203
Transport of Dodecanedioic Acid by Diffusion | Dodecanedioic Acid [peroxisome] <-> Dodecanedioic Acid [cytosol] | several | - | - | 20086080, 16829065, 19801636, 10446294
Activation of Dodecanedioic Acid | ATP + CoA + Dodecanedioic Acid -> AMP + PPi + Dodecanedioyl Coenzyme A | cytosol | - | - | 16103133 Closed in the default model.
Fatty Acid Beta Oxidation (C12Dc->C10Dc), Peroxisomal | CoA + H2O + NAD+ + O2 + Dodecanedioyl Coenzyme A -> acetyl-CoA + H+ + H2O2 + NADH + Sebacoyl Coenzyme A | peroxisome | - | ACAA1 and EHHADH and HSD17B4 and ACOX1 | 15060085, 9827430, 20543534
Fatty Acid Beta Oxidation (C10Dc->C8Dc) | CoA + H2O + NAD+ + O2 + Sebacoyl Coenzyme A -> acetyl-CoA + H+ + H2O2 + NADH + Suberyl Coenzyme A | peroxisome | - | ACAA1 and EHHADH and HSD17B4 and ACOX1 | 15060085, 9827430
Fatty Acid Beta Oxidation (C8Dc->C6Dc), Peroxisomal | CoA + H2O + NAD+ + O2 + Suberyl Coenzyme A -> acetyl-CoA + H+ + H2O2 + NADH + Adipoyl Coenzyme A | peroxisome | - | ACAA1 and EHHADH and HSD17B4 and ACOX1 | 15060085, 9827430
Production of Adipoyl Carnitine | L-carnitine + Adipoyl Coenzyme A <-> CoA + Adipoyl Carnitine | peroxisome | - | CROT | 15060085, 18264800, 20560540
Thioesterification of Adipoyl Coenzyme A for Release into Cytosol | H2O + Adipoyl Coenzyme A -> CoA + H+ + Adipic Acid | peroxisome | - | ACOT8 | 15007068, 18538142, 16141203
Transport into Cytosol (Diffusion) | Adipic Acid [peroxisome] <-> Adipic Acid [cytosol] | several | - | - | 20086080, 16829065, 19801636, 10446294
Activation of Adipic Acid for Formation of Adipoyl Carnitine | ATP + CoA + Adipic Acid -> AMP + PPi + Adipoyl Coenzyme A | cytosol | - | - | 16103133 Closed in the default model.
Fatty Acid Beta Oxidation (C6Dc->C4Dc), Peroxisomal | CoA + H2O + NAD+ + O2 + Adipoyl Coenzyme A -> acetyl-CoA + H+ + H2O2 + NADH + succinyl-CoA | peroxisome | - | ACAA1 and EHHADH and HSD17B4 and ACOX1 | 15060085, 9827430
Production of Succinyl Carnitine | L-carnitine + succinyl-CoA <-> CoA + Succinyl Carnitine | peroxisome | - | CROT | 15060085, 18264800, 20560540
Thioesterification of Succinyl Coenzyme A for Release into Cytosol | H2O + succinyl-CoA -> CoA + H+ + succinate | peroxisome | - | ACOT8 or ACOT4 | 15007068, 18538142, 16141203
Formation of 3-Hydroxy-Adipoyl Coa | H2O + O2 + Adipoyl Coenzyme A -> H2O2 + 3-Hydroxy-Adipoyl Coenzyme A | peroxisome | 1.3.3.6, 4.2.1.17 | (EHHADH and ACOX1) or (ECH1 and ACOX1) | 2739576 Closed in the default model.
Formation of 3-Hydroxy-Adipate | H2O + 3-Hydroxy-Adipoyl Coenzyme A -> CoA + H+ + 3-Hydroxy-Adipate | peroxisome | - | - | 2739576 Closed in the default model.
Thioesterification of Suberyl Coenzyme A for Release into Cytosol | H2O + Suberyl Coenzyme A -> CoA + H+ + Suberic Acid | peroxisome | - | ACOT8 | 15007068, 18538142, 16141203
Transport of Suberic Acid into Cytosol (Diffusion) | Suberic Acid [peroxisome] <-> Suberic Acid [cytosol] | several | - | - | 20086080, 16829065, 19801636, 10446294
Activation of Suberic Acid for Formation of Suberyl Carnitine | ATP + CoA + Suberic Acid -> AMP + PPi + Suberyl Coenzyme A | cytosol | - | - | 16103133 Closed in the default model.
Production of Suberyl Carnitine | L-carnitine + Suberyl Coenzyme A <-> CoA + Suberyl Carnitine | peroxisome | - | CROT | 15060085, 18264800, 20560540
Formation of 3-Hydoxy-Suberyl Coa | H2O + O2 + Suberyl Coenzyme A -> H2O2 + 3-Hydoxy-Suberyl Coenzyme A | peroxisome | 1.3.3.6, 4.2.1.17 | (EHHADH and ACOX1) or (ECH1 and ACOX1) | - Closed in the default model.
Formation of 3-Hydoxy-Suberic Acid | H2O + 3-Hydoxy-Suberyl Coenzyme A -> CoA + H+ + 3-Hydoxy-Suberic Acid | peroxisome | - | - | - Closed in the default model.
Production of Sebacoyl Carnitine | L-carnitine + Sebacoyl Coenzyme A <-> CoA + Sebacoyl Carnitine | peroxisome | - | CROT | 15060085, 18264800, 20560540
Thioesterification of Sebacoylcoa for Release into Cytosol | H2O + Sebacoyl Coenzyme A -> CoA + H+ + Sebacicacid | peroxisome | - | ACOT8 | 15007068, 18538142, 16141203
Formation of 3-Hydroxy-Sebacoyl Coa | H2O + O2 + Sebacoyl Coenzyme A -> H2O2 + 3-Hydroxy-Sebacoyl Coenzyme A | peroxisome | 1.3.3.6, 4.2.1.17 | (EHHADH and ACOX1) or (ECH1 and ACOX1) | 8295400, 14708889, 1444166 Closed in the default model.
Formation of 3-Hydroxy-Sebacic Acid | H2O + 3-Hydroxy-Sebacoyl Coenzyme A -> CoA + H+ + 3-Hydroxy-Sebacic Acid | peroxisome | - | - | 8295400, 14708889, 1444166 Closed in the default model.
Production of Dodecanedioyl Carnitine | L-carnitine + Dodecanedioyl Coenzyme A <-> CoA + Dodecanedioyl Carnitine | peroxisome | - | CROT | 15060085, 18264800, 20560540
Fatty Acid Beta Oxidation (C17->C15), Mitochondrial | CoA + FAD + H2O + heptadecanoyl-CoA + NAD+ -> acetyl-CoA + FADH2 + H+ + NADH + pentadecanoyl-CoA | mitochondria | - | ACADVL and HADHA and HADHB | 18391478
Beta Oxidation of Long Chain Fatty Acid (Odd Chain) | 6 CoA + 6 FAD + 6 H2O + 6 NAD+ + pentadecanoyl-CoA -> 6 acetyl-CoA + 6 FADH2 + 6 H+ + 6 NADH + propanoyl-CoA | mitochondria | 1.3.99.3 | ACADM or ACADS | 2565344 Closed in the default model.
Fatty Acid Beta Oxidation (C15->C13), Mitochondrial | CoA + FAD + H2O + NAD+ + pentadecanoyl-CoA -> acetyl-CoA + FADH2 + H+ + NADH + Tridecanoyl Coenzyme A | mitochondria | - | ACADVL and HADHA and HADHB | 18391478
Fatty Acid Beta Oxidation (C13->C11), Mitochondrial | CoA + FAD + H2O + NAD+ + Tridecanoyl Coenzyme A -> acetyl-CoA + FADH2 + H+ + NADH + Undecanoyl Coenzyme A | mitochondria | - | ACADVL and HADHA and HADHB | 18391478
Fatty Acid Beta Oxidation (C11->C9), Mitochondrial | CoA + FAD + H2O + NAD+ + Undecanoyl Coenzyme A -> acetyl-CoA + FADH2 + H+ + NADH + Nonanoyl Coenzyme A | mitochondria | - | ACADM and ECHS1 and HADH and ACAA2 | 18391478
Fatty Acid Beta Oxidation (C9->C7), Mitochondrial | CoA + FAD + H2O + NAD+ + Nonanoyl Coenzyme A -> acetyl-CoA + FADH2 + H+ + NADH + Heptanoyl Coenzyme A | mitochondria | - | ACADM and ECHS1 and HADH and ACAA2 | 18391478
Fatty Acid Beta Oxidation (C7->C5), Mitochondrial | CoA + FAD + H2O + NAD+ + Heptanoyl Coenzyme A -> acetyl-CoA + FADH2 + H+ + NADH + Pentanoyl Coenzyme A | mitochondria | - | ACADM and ECHS1 and HADH and ACAA2 | 18391478
Fatty Acid Beta Oxidation (C5->C3), Mitochondrial | CoA + FAD + H2O + NAD+ + Pentanoyl Coenzyme A -> acetyl-CoA + FADH2 + H+ + NADH + propanoyl-CoA | mitochondria | - | ACADS and ECHS1 and HADH and ACAA2 | 10200137
Fatty Acid Beta Oxidation (C18:2->C16:2), Mitochondrial | CoA + FAD + H2O + linoleoyl-CoA + NAD+ -> acetyl-CoA + FADH2 + H+ + NADH + 7,10-Hexadecadienoyl Coenzyme A | mitochondria | - | ACADVL and HADHA and HADHB | -
Fatty Acid Beta Oxidation (C16:2->C14:2), Mitochondrial | CoA + FAD + H2O + NAD+ + 7,10-Hexadecadienoyl Coenzyme A -> acetyl-CoA + FADH2 + H+ + NADH + 5,8-Tetradecadienoyl Coenzyme A | mitochondria | - | ACADVL and HADHA and HADHB | 20195903, 20490924, 17143551
Fatty Acid Beta Oxidation (C18:2->C18:2Oh), Mitochondrial | FAD + H2O + linoleoyl-CoA -> FADH2 + 3-Hydroxyoctadecadienoyl Coenzyme A | mitochondria | - | ACADVL and HADHA | 9510849
Transport of 3-Hydroxyoctadecadienoyl Coenzyme A from Mitochondria into Cytosol | 3-Hydroxyoctadecadienoyl Coenzyme A [mitochondria] <-> 3-Hydroxyoctadecadienoyl Coenzyme A [cytosol] | several | - | DBI | 20511713, 11859412, 16908521, 8001684
Fatty Acid Beta Oxidation (C22:5->C22:6), Mitochondrial | (4Z,7Z,10Z,13Z,16Z)-docosapentaenoyl-CoA + FAD -> FADH2 + 2,4,7,10,13,16-Docosahexenoyl Coenzyme A | mitochondria | - | ACADVL | 17374501
Fatty Acid Beta Oxidation (C22:6->C22:5), Mitochondrial | H+ + NADPH + 2,4,7,10,13,16-Docosahexenoyl Coenzyme A -> NADP+ + 3,7,10,13,16-Docosapentenoyl Coenzyme A | mitochondria | - | DECR1 | 7818482
Isomerization (C22:5), Mitochondrial | 3,7,10,13,16-Docosapentenoyl Coenzyme A -> 2,7,10,13,16-Docosapentenoyl Coenzyme A | mitochondria | - | ECI1 | 15351645
Fatty Acid Beta Oxidation (C22:5->C20:4), Mitochondrial | CoA + H2O + NAD+ + 2,7,10,13,16-Docosapentenoyl Coenzyme A -> acetyl-CoA + H+ + NADH + 5,8,11,14-Eicosatetraenoyl Coenzyme A | mitochondria | - | HADHA and HADHB | 20195903, 20490924, 17143551
Fatty Acid Beta Oxidation (C20:4->C18:4), Mitochondrial | CoA + FAD + H2O + NAD+ + 5,8,11,14-Eicosatetraenoyl Coenzyme A -> acetyl-CoA + FADH2 + H+ + NADH + 3,6,9,12-Octadecatetraenoyl Coenzyme A | mitochondria | - | ACADVL and HADHA and HADHB | 20195903, 20490924, 17143551
Isomerization of (C18:4), Mitochondrial | 3,6,9,12-Octadecatetraenoyl Coenzyme A -> 2,6,9,12-Octadecatetraenoyl Coenzyme A | mitochondria | - | ECI1 | 15351645
Fatty Acid Beta Oxidation (C18:4->C16:3), Mitochondrial | CoA + H2O + NAD+ + 2,6,9,12-Octadecatetraenoyl Coenzyme A -> acetyl-CoA + H+ + NADH + 4,7,10-Hexadecatrienoyl Coenzyme A | mitochondria | - | HADHA and HADHB | 20195903, 20490924, 17143551
Fatty Acid Beta Oxidation (C22:6->C22:7), Mitochondrial | (4Z,7Z,10Z,13Z,16Z,19Z)-docosahexaenoyl-CoA + FAD -> FADH2 + 2,4,7,10,13,16,19-Docosaheptenoyl Coenzyme A | mitochondria | - | ACADVL | 17374501
Fatty Acid Beta Oxidation (C22:7->C22:6), Mitochondrial | H+ + NADPH + 2,4,7,10,13,16,19-Docosaheptenoyl Coenzyme A -> NADP+ + 3,7,10,13,16,19-Docosahexenoyl Coenzyme A | mitochondria | - | DECR1 | 7818482
Isomerization (C22:6), Mitochondrial | 3,7,10,13,16,19-Docosahexenoyl Coenzyme A -> 2,7,10,13,16,19-Docosahexenoyl Coenzyme A | mitochondria | - | ECI1 | 15351645
Fatty Acid Beta Oxidation (C22:6->C20:5), Mitochondrial | CoA + H2O + NAD+ + 2,7,10,13,16,19-Docosahexenoyl Coenzyme A -> acetyl-CoA + H+ + NADH + 5,8,11,14,17-Eicosapentenoyl Coenzyme A | mitochondria | - | ACADVL and HADHA and HADHB | 20195903, 20490924, 17143551
Fatty Acid Beta Oxidation (C20:5->C18:5), Mitochondrial | CoA + FAD + H2O + NAD+ + 5,8,11,14,17-Eicosapentenoyl Coenzyme A -> acetyl-CoA + FADH2 + H+ + NADH + 3,6,9,12,15-Octadecapentenoyl Coenzyme A | mitochondria | - | ACADVL and HADHA and HADHB | 20195903, 20490924, 17143551
Isomerization (C18:5), Mitochondrial | 3,6,9,12,15-Octadecapentenoyl Coenzyme A -> 2,6,9,12,15-Octadecapentenoyl Coenzyme A | mitochondria | - | ECI1 | 15351645
Fatty Acid Beta Oxidation (C18:5->C16:4), Mitochondrial | CoA + H2O + NAD+ + 2,6,9,12,15-Octadecapentenoyl Coenzyme A -> acetyl-CoA + H+ + NADH + 4,7,10,13-Hexadecatetraenoyl Coenzyme A | mitochondria | - | ACADVL and HADHA and HADHB | 20195903, 20490924, 17143551
Hydrolysis of 5, 8, 11, 14, 17-Eicosapentenoylcoa to 5, 8, 11, 14, 17-Eicosapentenoic Acid | H2O + 5,8,11,14,17-Eicosapentenoyl Coenzyme A -> CoA + H+ + 5,8,11,14,17-Eicosapentenoic Acid | mitochondria | 3.1.2.2 | ACOT7 or ACOT8 or ACOT13 or ACOT2 | 11755680 Closed in the default model.
Fatty Acid Beta Oxidation (C24:1->C22:1), Peroxisomal | (15Z)-tetracosenoyl-CoA + CoA + H2O + NAD+ + O2 -> acetyl-CoA + H+ + H2O2 + NADH + 13-Docosenoyl Coenzyme A | peroxisome | - | ACAA1 and EHHADH and HSD17B4 and ACOX1 | 20626744
Fatty Acid Beta Oxidation (C22:1->C20:1), Peroxisomal | CoA + H2O + NAD+ + O2 + 13-Docosenoyl Coenzyme A -> acetyl-CoA + H+ + H2O2 + NADH + 11-Eicosenoyl Coenzyme A | peroxisome | - | ACAA1 and EHHADH and HSD17B4 and ACOX1 | 20626744
Fatty Acid Beta Xoidation (C20:1->C18:1), Peroxisomal | CoA + H2O + NAD+ + O2 + 11-Eicosenoyl Coenzyme A -> acetyl-CoA + H+ + H2O2 + NADH + 9-Octadecenoyl Coenzyme A | peroxisome | - | ACAA1 and EHHADH and HSD17B4 and ACOX1 | 20626744, 3821403
Fatty Acid Beta Xoidation (C18:1->C16:1), Peroxisomal | CoA + H2O + NAD+ + O2 + 9-Octadecenoyl Coenzyme A -> acetyl-CoA + H+ + H2O2 + NADH + 7-Hexadecenoyl Coenzyme A | peroxisome | - | ACAA1 and EHHADH and HSD17B4 and ACOX1 | 10709653, 11296696, 11330072, 16766224, 3821403
Fatty Acid Beta Xoidation (C16:1->C14:1), Peroxisomal | CoA + H2O + NAD+ + O2 + 7-Hexadecenoyl Coenzyme A -> acetyl-CoA + H+ + H2O2 + NADH + 5-Tetradecenoyl Coenzyme A | peroxisome | - | ACAA1 and EHHADH and HSD17B4 and ACOX1 | 10709653, 11296696, 11330072, 16766224
Fatty Acid Beta Xoidation (C14:1->C12:1), Peroxisomal | CoA + H2O + NAD+ + O2 + 5-Tetradecenoyl Coenzyme A -> (3Z)-dodecenoyl-CoA + acetyl-CoA + H+ + H2O2 + NADH | peroxisome | - | ACAA1 and EHHADH and HSD17B4 and ACOX1 | 10709653, 11296696, 11330072, 16766224
Fatty Acid Beta Oxidation (C5->C5Oh), Mitochondrial | 3-methylcrotonyl-CoA + H2O -> 3-Hydroxyisovaleryl Coenzyme A | mitochondria | - | - | 8582058
Transport of 3-Hydroxyisovalerylcoa from Mitochondria into the Cytosol | 3-Hydroxyisovaleryl Coenzyme A [mitochondria] <-> 3-Hydroxyisovaleryl Coenzyme A [cytosol] | several | - | DBI | 20511713, 11859412, 16908521, 8001684
Fatty Acid Beta Oxidation Trans (C18:2->C16:2), Mitochondrial | (6Z,9Z)-octadecadienoyl-CoA + CoA + FAD + H2O + NAD+ -> acetyl-CoA + FADH2 + H+ + NADH + Trans7,10-Hexadecadienoyl Coenzyme A | mitochondria | - | ACADVL and HADHA and HADHB | 20195903, 20490924, 17143551
Fatty Acid Beta Oxidation (C16:2->C16:2Oh), Mitochondrial | FAD + H2O + Trans7,10-Hexadecadienoyl Coenzyme A -> FADH2 + 3-Hydroxy Trans7,10-Hexadecadienoyl Coenzyme A | mitochondria | - | ACADVL and HADHA | 21281499
Transport of 3-Hydroxy Trans7, 10-Hexadecadienoylcoa from Mitochondria into Cytosol | 3-Hydroxy Trans7,10-Hexadecadienoyl Coenzyme A [mitochondria] <-> 3-Hydroxy Trans7,10-Hexadecadienoyl Coenzyme A [cytosol] | several | - | DBI | 20511713, 11859412, 16908521, 8001684
Fatty Acid Beta Oxidation Trans (C16:2->C14:2), Mitochondrial | CoA + FAD + H2O + NAD+ + Trans7,10-Hexadecadienoyl Coenzyme A -> acetyl-CoA + FADH2 + H+ + NADH + Trans5,8Tetradecadienoyl Coenzyme A | mitochondria | - | ACADVL and HADHA and HADHB | 20195903, 20490924, 17143551
Fatty Acid Beta Oxidation (C14:2->C14:2Oh), Mitochondrial | FAD + H2O + Trans5,8Tetradecadienoyl Coenzyme A -> FADH2 + 3-Hydroxy Trans5,8Tetradecadienoyl Coenzyme A | mitochondria | - | ACADVL and HADHA | 21281499
Transport of 3-Hydroxytetradeca Dienoyl Coenzyme A from Mitochondria into Cytosol | 3-Hydroxy Trans5,8Tetradecadienoyl Coenzyme A [mitochondria] <-> 3-Hydroxy Trans5,8Tetradecadienoyl Coenzyme A [cytosol] | several | - | DBI | 20511713, 11859412, 16908521, 8001684
Fatty Acid Beta Oxidation Trans (C14:2->C12:2), Mitochondrial | CoA + FAD + H2O + NAD+ + Trans5,8Tetradecadienoyl Coenzyme A -> acetyl-CoA + FADH2 + H+ + NADH + Trans3,6Dodecadienoyl Coenzyme A | mitochondria | - | ACADVL and HADHA and HADHB | 20195903, 20490924, 17143551
Isomerization Trans (C12:2), Mitochondrial | Trans3,6Dodecadienoyl Coenzyme A -> Trans2,6Dodecadienoyl Coenzyme A | mitochondria | - | ECI1 | 15351645
Fatty Acid Beta Oxidation Trans (C12:2->C10:1), Mitochondrial | CoA + H2O + NAD+ + Trans2,6Dodecadienoyl Coenzyme A -> acetyl-CoA + H+ + NADH + Trans4Decenoyl Coenzyme A | mitochondria | - | ECHS1 and HADH and ACAA2 | 20195903, 20490924, 17143551
Fatty Acid Beta Oxidation Trans (C10:1->C10:2), Mitochondrial | FAD + Trans4Decenoyl Coenzyme A -> FADH2 + Cis2Trans4Decadienoyl Coenzyme A | mitochondria | - | ACADM | 15337167
Fatty Acid Beta Oxidation Trans (C10:2->C10:1), Mitochondrial | H+ + NADPH + Cis2Trans4Decadienoyl Coenzyme A -> NADP+ + trans-3-decenoyl-CoA | mitochondria | - | DECR1 | 7818482
Hydrolysis of Trans7, 10-Hexadecadienoylcoa to 7Z, 10Z-Hexadecadienoic Acid | H2O + Trans7,10-Hexadecadienoyl Coenzyme A -> CoA + H+ + 7Z,10Z-Hexadecadienoic Acid | mitochondria | 3.1.2.2 | ACOT7 or ACOT8 or ACOT13 or ACOT2 | 11755680 Closed in the default model.
Transport of Glutaryl Coenzyme A from Mitochondria into Cytosol | glutaryl-CoA [mitochondria] <-> glutaryl-CoA [cytosol] | several | - | DBI | 20511713, 11859412, 16908521, 8001684
Transport of Isovaleryl Coenzyme A from Mitochondria into Cytosol | isovaleryl-CoA [mitochondria] -> isovaleryl-CoA [cytosol] | several | - | DBI | 20511713, 11859412, 16908521, 8001684
Uptake of Vaccenic Acid | ATP [cytosol] + cis-vaccenic acid [extracellular] + CoA [cytosol] -> AMP [cytosol] + PPi [cytosol] + 11-Octadecenoyl Coenzyme A [cytosol] | several | - | SLC27A5 or SLC27A6 or SLC27A1 or SLC27A2 or SLC27A3 or SLC27A4 | 16868315, 17901542, 16357361, 17495600
Transport of 3-Hydroxy-Octadecenoyl Carnitine into Extra Cellular Space | 3-Hydroxy-Octadecenoyl Carnitine [cytosol] -> 3-Hydroxy-Octadecenoyl Carnitine [extracellular] | several | - | - | 19720082 Closed in the default model.
Activation of Succinate | ATP + CoA + succinate -> AMP + PPi + succinyl-CoA | cytosol | - | - | 16103133
Transport of Myristoyl Carnitine into Extra Cellular Space | tetradecenoylcarnitine(5) [cytosol] -> tetradecenoylcarnitine(5) [extracellular] | several | - | - | 19720082 Closed in the default model.
Transport of Tetradecenoyl Carnitine into Extra Cellular Space | Tetradecenoyl Carnitine [cytosol] -> Tetradecenoyl Carnitine [extracellular] | several | - | - | 19720082 Closed in the default model.
Acylcoa Hydrolase, Cis, Cis-11, 14-Eicosadienoyl Coenzyme A | (11Z,14Z)-eicosadienoyl-CoA + H2O -> CoA + H+ + Cis,Cis-11,14-Eicosadienoic Acid | cytosol | 3.1.2.2 | - | -
Acylcoa Hydrolase, Cytosolic | H2O + hexanoyl-CoA -> CoA + H+ + Hexanoate (N-C6:0) | cytosol | 3.1.2.2 | - | - Closed in the default model.
Hydrolysis of Tetradecadienoyl Coenzyme A to Cis-5, 8-Tetradecadienoic Acid | H2O + Tetradecadienoyl Coenzyme A -> CoA + H+ + Cia-5,8, Tetradecadienoic Acid | cytosol | 3.1.2.2 | - | - Closed in the default model.
Hydrolysis of Fatty Acyl Coenzyme A (14:1) | H2O + Tetradecenoyl Coenzyme A (N-C14:1) -> (9E)-tetradecenoic acid + CoA + H+ | cytosol | - | ACOT1 | - Closed in the default model.
Formation of Hexanoic Acid | H2O + hexanoyl-CoA -> CoA + H+ + hexanoic acid | cytosol | - | - | 8371066 Closed in the default model.
Formation of 5-Hydroxy-Hexanoate | H+ + hexanoic acid + NADPH + O2 -> H2O + NADP+ + 5-Hydroxyhexanoic Acid | cytosol | - | - | 8371066 Closed in the default model.
Formation of 7-Hydroxy-Octanoate | H+ + NADPH + O2 + octanoic acid -> H2O + NADP+ + 7-Hydroxy-Octanoate | cytosol | - | - | 8799296, 2094705 Closed in the default model.
Formation of Ethylmalonyl Coa | butyryl-CoA + CO2 -> H+ + Ethylmalonyl Coenzyme A | cytosol | - | - | 500826, 8283379, 22133302, 8725270 Closed in the default model.
Formation of Ethylmalonic Acid | H2O + Ethylmalonyl Coenzyme A -> CoA + H+ + Ethylmalonic Acid | cytosol | - | - | 500826, 8283379, 22133302, 8725270 Closed in the default model.
Formation of Methyl-Succinyl Coa | Ethylmalonyl Coenzyme A -> Methyl-Succinyl Coenzyme A | cytosol | 1.1.1.27 | - | 8799296, 2094705 Closed in the default model.
Formation of Methyl-Succinate | H2O + Methyl-Succinyl Coenzyme A -> CoA + H+ + Methyl-Succinate | cytosol | - | - | 8799296, 2094705 Closed in the default model.
Dehydrogenation of Heptadecanoyl Coa | FAD + heptadecanoyl-CoA -> FADH2 + Trans-Delta-2-Heptadecanoyl Coenzyme A | mitochondria | 1.3.8.8 | ACADL | - Closed in the default model.
Hydrolysis of Heptadecenoyl Coa | H2O + Trans-Delta-2-Heptadecanoyl Coenzyme A -> CoA + H+ + Trans-Delta-2-Heptadecanoic Acid | mitochondria | 3.1.2.2 | ACOT7 or ACOT8 or ACOT13 or ACOT2 | 11755680 Closed in the default model.
Hydrolysis of Trans, Cis, Cis-2, 11, 14-Eicosatrienoyl Coenzyme A to Trans, Cis, Cis-2, 11, 14-Eicosatrienoic Acid | H2O + trans,cis,cis-2,11,14-eicosatrienoyl-CoA -> CoA + H+ + Trans,Cis,Cis-2,11,14-Eicosatrienoic Acid | cytosol | 3.1.2.2 | ACOT7 or ACOT13 or ACOT11 or ACOT1 | 11755680 Closed in the default model.
Electron Transfer Flavoprotein | FADH2 + Electron Transfer Flavoprotein Oxidized -> FAD + Electron Transfer Flavoprotein Reduced | mitochondria | - | ETFB and ETFA | 3170610, 7601336
Electron Transfer Flavoprotein-Ubiquinone Oxidoreductase | ubiquinone + Electron Transfer Flavoprotein Reduced -> ubiquinol + Electron Transfer Flavoprotein Oxidized | mitochondria | 1.5.5.1 | ETFDH | 10444348, 12049629
Peroxisomal Acyl Coenzyme A Thioesterase | H2O + phytanoyl-CoA -> CoA + H+ + Phytanate | peroxisome | - | ACOT2 | 10944470
Fatty Acid Activation (C16Br), Peroxisomal | ATP + CoA + Phytanate -> AMP + phytanoyl-CoA + PPi | peroxisome | - | SLC27A2 | 11591435
Boundary reactions, extracellular, both ways: Cis,Cis-11,14-Eicosadienoic Acid.

Subsystem: Fatty acid oxidation